No description (dengxiao01/model_contorl): Amino acids and related molecules
Organism: Bacillus cereus ATCC 14579
4 reactions and 4 genes.
The model file names no subsystems; reactions are grouped by the subsystem or pathway that their identifiers have in BiGG, VMH, KEGG or MetaCyc, so a group may be only a fragment of its pathway.

- 2 H(+) + 1,2-dihydroxy-5-(methylsulfanyl)pent-1-en-3-one + phosphate <=> 2-Hydroxy-3-keto-5-methylthiopentenyl-1-phosphate + H2O in the generic compartment 1. mnxr100653 (EC 3.1.3.77, 3.1.3.87), encoded by mtnX;BC_4037.
- 5-methylsulfanyl-2,3-dioxopentyl phosphate + 2 H(+) <=> 2-Hydroxy-3-keto-5-methylthiopentenyl-1-phosphate in the generic compartment 1. mnxr151429 (EC 3.1.3.77, 5.3.2.5), encoded by mtnW;BC_4036.
- acetyl-CoA + (S)-2,3,4,5-tetrahydrodipicolinate + H2O <=> L-2-acetamido-6-oxoheptanedioate + CoA in the generic compartment 1. mnxr190690 (EC 2.3.1.-, 2.3.1.89), encoded by dapH;BC_3981.
- N-acetyl-(2S,6S)-2,6-diaminoheptanedioate + H2O <=> acetate + (2S,6S)-2,6-diaminoheptanedioate in the generic compartment 1. mnxr95477 (EC 3.5.1.47), encoded by BC_3980.

Genes: mtnX;BC_4037, mtnW;BC_4036, dapH;BC_3981, BC_3980